One subsystem of fwgem Ectocarpus sp6 SP, a genome-scale metabolic model of Ectocarpus: 6 reactions and 9 genes.

1. GTP 8,9-lyase (cyclic pyranopterin monophosphate-forming)
   S-adenosyl-L-methionine + GTP + a reduced two electron carrier -> (8S)-3',8-cyclo-7,8-dihydroguanosine 5'-triphosphate + L-methionine + 5'-deoxyadenosine + an oxidized electron carrier + H+  (cytosol)
   Genes: (Ecto_sp6_S_contig11_1397_1) or (Ecto_sp6_S_contig118_1870_1)

2. RXN-17809
   (8S)-3',8-cyclo-7,8-dihydroguanosine 5'-triphosphate -> cyclic pyranopterin phosphate + diphosphate  (cytosol)
   Genes: (Ecto_sp6_S_contig11_1397_1) or (Ecto_sp6_S_contig118_1870_1)

3. MPT synthase
   cyclic pyranopterin phosphate + 2 a thiocarboxylated + H2O -> molybdopterin + 2 a small subunit of molybdopterin synthase + 4 H+  (cytosol)
   Genes: (Ecto_sp6_S_contig76_16692_1) or (Ecto_sp6_S_contig26_7870_1)

4. ATP:molybdopterin-synthase adenylyltransferase
   a small subunit of molybdopterin synthase + ATP + H+ -> a carboxy-adenylated + diphosphate  (cytosol)
   Genes: (Ecto_sp6_S_contig55_14158_1) or (Ecto_sp6_S_contig69_15819_1)

5. Cnx5 (gene name)
   a carboxy-adenylated + a [molybdopterin synthase sulfurtransferase]-S-sulfanyl-L-cysteine + a reduced two electron carrier -> a thiocarboxylated + a [molybdopterin synthase sulfurtransferase]-L-cysteine + AMP + an oxidized electron carrier + H+  (cytosol)
   Genes: (Ecto_sp6_S_contig55_14158_1) or (Ecto_sp6_S_contig69_15819_1)

6. IscS
   L-cysteine + a [molybdopterin synthase sulfurtransferase]-L-cysteine -> L-alanine + a [molybdopterin synthase sulfurtransferase]-S-sulfanyl-L-cysteine  (cytosol)
   Genes: (Ecto_sp6_S_contig40_11680_1) or (Ecto_sp6_S_contig7_16052_1) or (Ecto_sp6_S_contig47_12748_1)

Genes: Ecto_sp6_S_contig55_14158_1, Ecto_sp6_S_contig69_15819_1, Ecto_sp6_S_contig11_1397_1, Ecto_sp6_S_contig118_1870_1, Ecto_sp6_S_contig40_11680_1, Ecto_sp6_S_contig7_16052_1, Ecto_sp6_S_contig47_12748_1, Ecto_sp6_S_contig76_16692_1, Ecto_sp6_S_contig26_7870_1

Subsystem: molybdopterin biosynthesis